One subsystem of L_acidophilus_NCFM (cumbof/muODE), a genome-scale metabolic model of an organism or community that the file does not name: 8 reactions and 1 gene.

1. 4-hydroxybenzaldehyde:NAD+ oxidoreductase, EC 1.2.1.28
   H2O + NAD + p-Hydroxybenzaldehyde <=> 2 H+ + NADH + 4-Hydroxybenzoate  (cytosol)

2. Benzaldehyde:NAD+ oxidoreductase, EC 1.2.1.29
   H2O + NAD + Benzaldehyde <=> 2 H+ + NADH + Benzoate  (cytosol)

3. Phenylethylalcohol:NAD+ oxidoreductase, EC 1.1.1.1
   NAD + 2-phenylethanol <=> H+ + NADH + alpha-Tolualdehyde  (cytosol)
   Genes: NC_006814_3_443

4. 4-Hydroxyphenylethanol:NAD+ oxidoreductase, EC 1.1.1.1
   NAD + Tyrosol <=> H+ + NADH + 4-Hydroxyphenylacetaldehyde  (cytosol)
   Genes: NC_006814_3_443

5. p-Methylbenzaldehyde:NADP+ oxidoreductase, EC 1.2.1.28
   H2O + NADP + p-Tolualdehyde <=> 2 H+ + NADPH + Toluate  (cytosol)

6. rxn03934, EC 1.2.1.28
   H2O + NADP + o-Tolualdehyde <=> 2 H+ + NADPH + o-Toluate  (cytosol)

7. rxn03935, EC 1.2.1.28
   H2O + NADP + m-Tolualdehyde <=> 2 H+ + NADPH + m-toluate  (cytosol)

8. 3-hydroxybenzaldehyde:NAD+ oxidoreductase, EC 1.2.1.28
   H2O + NAD + 3-Hydroxybenzaldehyde <=> 2 H+ + NADH + 3-Hydroxybenzoate  (cytosol)

Subsystem: toluene degradation to benzoate